KBase model GCF_000512355.1: Pyruvate metabolism
Organism: Legionella oakridgensis ATCC 33761 = DSM 21215
6 reactions and 7 genes.
The model file names no subsystems; reactions are grouped by the subsystem or pathway that their identifiers have in BiGG, VMH, KEGG or MetaCyc, so a group may be only a fragment of its pathway.

- H2O + NAD + L-Lactaldehyde <=> NADH + 2 H+ + L-Lactate in the cytosol. (S)-lactaldehyde:NAD+ oxidoreductase (EC 1.2.1.-, 1.2.1.21, 1.2.1.22), encoded by LOA_RS07300. KEGG R01446.
- NAD + L-Malate <=> NADH + CO2 + Pyruvate in the cytosol. (S)-malate:NAD+ oxidoreductase (decarboxylating) (EC 1.1.1.38, 1.1.1.39), encoded by LOA_RS08860 and LOA_RS11090. KEGG R00214.
- H2O + ATP + Pyruvate => Phosphate + AMP + Phosphoenolpyruvate + 3 H+ in the cytosol. ATP:pyruvate,water phosphotransferase (EC 2.7.9.2), encoded by LOA_RS05390. KEGG R00199.
- H2O + Acetylphosphate => Phosphate + Acetate + H+ in the cytosol. Acetyl phosphate phosphohydrolase (EC 3.6.1.7), encoded by LOA_RS09875. KEGG R00317.
- NADP + L-Malate => NADPH + CO2 + Pyruvate in the cytosol. (S)-Malate:NADP+ oxidoreductase(oxaloacetate-decarboxylating) (EC 1.1.1.40), encoded by LOA_RS11010. KEGG R00216.
- H2O + (R)-S-Lactoylglutathione => GSH + H+ + D-Lactate in the cytosol. (R)-S-Lactoylglutathione hydrolase (EC 3.1.2.6), encoded by LOA_RS08160. KEGG R01736.

Genes: LOA_RS05390, LOA_RS07300, LOA_RS08860, LOA_RS11090, LOA_RS09875, LOA_RS11010, LOA_RS08160